One subsystem of pber (Chenmengpin/computational-biology), a genome-scale metabolic model of an organism or community that the file does not name: 9 reactions and 6 genes.

1. Pyridoxal-5-phosphate synthase (ribulose)
   Glyceraldehyde3-phosphate + L-Glutamine + D-Ribulose5-phosphate ⇌ L-Glutamate + H+ + 3 H2O + Phosphate + Pyridoxal5-phosphate  (cytosol)
   Genes: PBANKA_093180 and PBANKA_112020

2. Pyridoxal 5-phosphate phosphatase, EC 3.1.3.74
   H2O + Pyridoxal5-phosphate → Phosphate + Pyridoxal  (cytosol)
   Genes: PBANKA_142130 or PBANKA_071550

3. pyridoxal kinase, EC 2.7.1.35
   ATP + Pyridoxal → ADP + H+ + Pyridoxal5-phosphate  (cytosol)
   Genes: PBANKA_123080

4. Paranitrophenyl phosphate phosphatase
   H2O + Pyridoxamine5-phosphate → Phosphate + Pyridoxamine  (cytosol)
   Genes: PBANKA_142130

5. pyridoxamine kinase, EC 2.7.1.35
   ATP + Pyridoxamine → ADP + H+ + Pyridoxamine5-phosphate  (cytosol)
   Genes: PBANKA_123080

6. pyridoxamine 5'-phosphate oxidase, EC 1.4.3.5
   H2O + O2 + Pyridoxamine5-phosphate → Hydrogenperoxide + Ammonium + Pyridoxal5-phosphate  (cytosol)
   Genes: PBANKA_132330

7. pyridoxine 5'-phosphate oxidase, EC 1.4.3.5
   O2 + Pyridoxine5-phosphate → Hydrogenperoxide + Pyridoxal5-phosphate  (cytosol)
   Genes: PBANKA_132330

8. Pyridoxine 5-phosphate phosphatase, EC 3.1.3.74
   H2O + Pyridoxine5-phosphate → Phosphate + Pyridoxine  (cytosol)
   Genes: PBANKA_142130

9. pyridoxine kinase, EC 2.7.1.35
   ATP + Pyridoxine → ADP + H+ + Pyridoxine5-phosphate  (cytosol)
   Genes: PBANKA_123080

Subsystem: Pyridoxine Metabolism